YL31 (AGStecher/OMM12-Resource): NAD salvage pathway I (PNC VI cycle)
Organism: Flavonifractor plautii
6 reactions and 3 genes.

1. NAD+ phosphohydrolase (rxn00076_c0), EC 3.6.1.23, 3.6.1.9, 3.6.1.19
   H2O + NAD → 2 H+ + AMP + Nicotinamide ribonucleotide  (cytosol)
   Genes: QQR04488_1
   KEGG R00103; MetaNetX MNXR101861

2. deamido-NAD+:ammonia ligase (AMP-forming) (rxn00138_c0), EC 6.3.5.1
   NH3 + ATP + Deamido-NAD → PPi + 2 H+ + NAD + AMP  (cytosol)
   Genes: QQR07266_1
   KEGG R00189; MetaNetX MNXR101897

3. Deamido-NAD+:L-glutamine amido-ligase (AMP-forming) (rxn00190_c0), EC 6.3.5.1
   H2O + ATP + L-Glutamine + Deamido-NAD → PPi + 2 H+ + NAD + L-Glutamate + AMP  (cytosol)
   Genes: QQR07266_1
   KEGG R00257; MetaNetX MNXR97678

4. Nicotinate D-ribonucleotide:diphosphate phosphoribosyltransferase (rxn01265_c0), EC 6.3.4.21, 2.4.2.11
   PRPP + Niacin → PPi + Nicotinate ribonucleotide  (cytosol)
   Genes: QQR07200_1

5. Deamino-NAD+ nucleotidohydrolase (rxn02154_c0), EC 3.6.1.23, 3.6.1.9, 3.6.1.19
   H2O + Deamido-NAD → 2 H+ + AMP + Nicotinate ribonucleotide  (cytosol)
   Genes: QQR04488_1
   KEGG R03004; MetaNetX MNXR97624

6. nicotinic acid mononucleotide pyrophosphorylase (rxn08981_c0), EC 6.3.4.21, 2.4.2.11
   H2O + ATP + PRPP + Niacin → PPi + Phosphate + H+ + ADP + Nicotinate ribonucleotide  (cytosol)
   Genes: QQR07200_1
   KEGG R01724; MetaNetX MNXR101909

Genes: QQR04488_1, QQR07266_1, QQR07200_1